Riboflavin metabolism in Bacteroides thetaiotaomicron
Subsystem of Bacteroides_thetaiotaomicron_VPI-5482_SEED_model (mikacashman/CallingApp), a genome-scale metabolic model of Bacteroides thetaiotaomicron. It holds 9 reactions and 4 genes.
The model file names no subsystems; reactions are grouped by the subsystem or pathway that their identifiers have in BiGG, VMH, KEGG or MetaCyc, so a group may be only a fragment of its pathway.

reaction | equation | compartment | EC | gene rule | PMID
5-amino-6-(5-phosphoribitylamino)uracil:NADP+ 1'-oxidoreductase | 5-Amino-6--5-phosphoribitylaminouracil + NADP <-> H+ + 5-Amino-6--5-phosphoribosylaminouracil + NADPH | cytosol_0 | 1.1.1.193 | kb|g.436.peg.3203 | -
GTP 7,8-8,9-dihydrolase (pyrophosphate-forming) | 3 H2O + GTP -> 2,5-Diamino-6-(5'-phosphoribosylamino)-4-pyrimidineone + H+ + PPi + Formate | cytosol_0 | 3.5.4.25 | kb|g.436.peg.1160 | -
2,5-Diamino-6-hydroxy-4-(5-phosphoribosylamino)-pyrimidine | 2,5-Diamino-6-(5'-phosphoribosylamino)-4-pyrimidineone + H+ + H2O -> 5-Amino-6--5-phosphoribosylaminouracil + NH3 | cytosol_0 | 3.5.4.26 | kb|g.436.peg.3203 and kb|g.436.peg.3203 | -
3,4-Dihydroxy-2-butanone 4-phosphate synthase | D-Ribulose5-phosphate -> H+ + 3-4-dihydroxy-2-butanone4-phosphate + Formate | cytosol_0 | 4.1.99.12 | kb|g.436.peg.1160 and kb|g.436.peg.1160 | -
6,7-Dimethyl-8-(1-D-ribityl)lumazine:6,7-dimethyl-8-(1-D-ribityl) | 4--1-D-Ribitylamino-5-aminouracil + 3-4-dihydroxy-2-butanone4-phosphate <-> 6-7-Dimethyl-8--1-D-ribityllumazine + H+ + 2 H2O + Phosphate | cytosol_0 | 2.5.1.78 | kb|g.436.peg.3590 | -
6 7 Dimethyl 8 1 D ribityllumazine 6 7 dimethyl 8 1 D ribityllumazine 2 3 butanediyltransferase | H+ + 2 6-7-Dimethyl-8--1-D-ribityllumazine -> 4--1-D-Ribitylamino-5-aminouracil + Riboflavin | cytosol_0 | 2.5.1.9 | unknown gene | -
ATP:riboflavin 5'-phosphotransferase | ATP + Riboflavin <-> FMN + ADP | cytosol_0 | 2.7.1.26 | kb|g.436.peg.1679 and kb|g.436.peg.1679 | -
ATP:FMN adenylyltransferase | ATP + FMN -> FAD + PPi | cytosol_0 | 2.7.7.2 | kb|g.436.peg.1679 and kb|g.436.peg.1679 | -
pyrimidine phosphatase | 5-Amino-6--5-phosphoribitylaminouracil + H2O -> Phosphate + 4--1-D-Ribitylamino-5-aminouracil | cytosol_0 | 3.1.3.-, 3.1.3.104 | unknown gene | -

Genes: kb|g.436.peg.3203, kb|g.436.peg.1679, kb|g.436.peg.1160, kb|g.436.peg.3590